# Metabolic pathways - Bacillus subtilis PY79 (part 4 of 8)
KEGG pathway bsp01100
Organism: Bacillus subtilis PY79 (Prokaryotes > Bacteria > Bacilli > Bacillus)
Projected from a reference pathway through KEGG orthologs, so not all of it need apply to this organism.
Only part of this genome's gene assignments is listed here.

## Kanosamine biosynthesis, glucose-6P => kanosamine (module M00877, complete in this genome)
(1) D-Glucose 6-phosphate <=> 3-Dehydro-D-glucose 6-phosphate. D-Glucose 6-phosphate + NAD+ <=> 3-Dehydro-D-glucose 6-phosphate + NADH + H+ (R10519, EC 1.1.1.361). Catalysed by glucose-6-phosphate 3-dehydrogenase: U712_05380.
(2) 3-Dehydro-D-glucose 6-phosphate <=> Kanosamine 6-phosphate. Kanosamine 6-phosphate + 2-Oxoglutarate <=> 3-Dehydro-D-glucose 6-phosphate + L-Glutamate (R10698, EC 2.6.1.104). Catalysed by 3-dehydro-glucose-6-phosphate---glutamate transaminase: U712_05390.
(3) Kanosamine 6-phosphate <=> Kanosamine. Kanosamine 6-phosphate + H2O <=> Kanosamine + Orthophosphate (R10547, EC 3.1.3.92). Catalysed by kanosamine-6-phosphate phosphatase: U712_05385.

## Lipoic acid biosynthesis, animals and bacteria, octanoyl-ACP => dihydrolipoyl-H => dihydrolipoyl-E2 (module M00883, complete in this genome)
(1) Octanoyl-[acp] <=> [Glycine cleavage system H]-N6-octanoyl-L-lysine. Octanoyl-[acp] + Glycine cleavage system H <=> [Glycine cleavage system H]-N6-octanoyl-L-lysine + Acyl-carrier protein (R12428, EC 2.3.1.181). Catalysed by lipoyl(octanoyl) transferase: U712_11975.
(2) [Glycine cleavage system H]-N6-octanoyl-L-lysine <=> Dihydrolipoylprotein. [Glycine cleavage system H]-N6-octanoyl-L-lysine + [Fe-S] cluster scaffold protein carrying a [4Fe-4S]2+ cluster + 2 S-Adenosyl-L-methionine + 2 Reduced [2Fe-2S] ferredoxin + 8 H+ <=> Dihydrolipoylprotein + [Fe-S] cluster scaffold protein + 2 Hydrogen sulfide + 4 Fe2+ + 2 L-Methionine + 2 5'-Deoxyadenosine + 2 Oxidized [2Fe-2S] ferredoxin (R12424, EC 2.8.1.8). Catalysed by lipoyl synthase: U712_16120.
(3) Dihydrolipoylprotein <=> Enzyme N6-(dihydrolipoyl)lysine. Dihydrolipoylprotein + Lipoyl-carrier protein E2 <=> Glycine cleavage system H + Enzyme N6-(dihydrolipoyl)lysine (R12432, EC 2.3.1.204). Catalysed by lipoyl-[GcvH]:protein N-lipoyltransferase: U712_18970.

## Cysteine biosynthesis, serine => cysteine (module M00021, complete in this genome)
(1) L-Serine <=> O-Acetyl-L-serine. L-Serine + Acetyl-CoA <=> O-Acetyl-L-serine + CoA (R00586, EC 2.3.1.30). Catalysed by serine O-acetyltransferase: U712_00485.
(2) O-Acetyl-L-serine + Hydrogen sulfide <=> L-Cysteine. O-Acetyl-L-serine + Hydrogen sulfide <=> L-Cysteine + Acetate (R00897, EC 2.5.1.47). Catalysed by cysteine synthase: U712_00375, U712_14885.

## GABA biosynthesis, eukaryotes, putrescine => GABA (module M00135, complete in this genome)
(1) Putrescine <=> N-Acetylputrescine. Reaction R01156.
(2) N-Acetylputrescine <=> N4-Acetylaminobutanal. N-Acetylputrescine + H2O + Oxygen <=> N4-Acetylaminobutanal + Ammonia + Hydrogen peroxide (R04025, EC 1.4.3.4). Catalysed by monoamine oxidase: U712_10020.
(3) N4-Acetylaminobutanal <=> 4-Acetamidobutanoate. N4-Acetylaminobutanal + NAD+ + H2O <=> 4-Acetamidobutanoate + NADH + H+ (R05050, EC 1.2.1.3). Catalysed by aldehyde dehydrogenase (NAD+): U712_10180, U712_19145, U712_19615, U712_20165.
(4) 4-Acetamidobutanoate <=> 4-Aminobutanoate. Reaction R01987.

## Phosphate acetyltransferase-acetate kinase pathway, acetyl-CoA => acetate (module M00579, complete in this genome)
(1) Acetyl-CoA <=> Acetyl phosphate. Acetyl-CoA + Orthophosphate <=> CoA + Acetyl phosphate (R00230, EC 2.3.1.8). Catalysed by phosphate acetyltransferase: U712_18980.
(2) Acetyl phosphate <=> Acetate. ATP + Acetate <=> ADP + Acetyl phosphate (R00315, EC 2.7.2.1). Catalysed by acetate kinase: U712_14615.

## beta-Oxidation (module M00087, partly present)
(1) Palmitoyl-CoA <=> trans-Hexadec-2-enoyl-CoA. Reaction R01279.
(2) trans-Hexadec-2-enoyl-CoA <=> (S)-3-Hydroxyhexadecanoyl-CoA. (S)-3-Hydroxyhexadecanoyl-CoA <=> trans-Hexadec-2-enoyl-CoA + H2O (R04738, EC 4.2.1.17). Catalysed by enoyl-CoA hydratase: U712_14110.
(3) (S)-3-Hydroxyhexadecanoyl-CoA <=> 3-Oxopalmitoyl-CoA. (S)-3-Hydroxyhexadecanoyl-CoA + NAD+ <=> 3-Oxopalmitoyl-CoA + NADH + H+ (R04737, EC 1.1.1.35). Catalysed by 3-hydroxyacyl-CoA dehydrogenase: U712_16405.
(4) 3-Oxopalmitoyl-CoA <=> Tetradecanoyl-CoA + Acetyl-CoA. Tetradecanoyl-CoA + Acetyl-CoA <=> CoA + 3-Oxopalmitoyl-CoA (R03991, EC 2.3.1.16). Catalysed by acetyl-CoA acyltransferase: U712_16400.
(5) Tetradecanoyl-CoA <=> trans-Tetradec-2-enoyl-CoA. Reaction R03990.
(6) trans-Tetradec-2-enoyl-CoA <=> (S)-3-Hydroxytetradecanoyl-CoA. (S)-3-Hydroxytetradecanoyl-CoA <=> trans-Tetradec-2-enoyl-CoA + H2O (R04740, EC 4.2.1.17). Catalysed by enoyl-CoA hydratase: U712_14110.
(7) (S)-3-Hydroxytetradecanoyl-CoA <=> 3-Oxotetradecanoyl-CoA. (S)-3-Hydroxytetradecanoyl-CoA + NAD+ <=> 3-Oxotetradecanoyl-CoA + NADH (R04739, EC 1.1.1.35). Catalysed by 3-hydroxyacyl-CoA dehydrogenase: U712_16405.
(8) 3-Oxotetradecanoyl-CoA <=> Lauroyl-CoA + Acetyl-CoA. Lauroyl-CoA + Acetyl-CoA <=> CoA + 3-Oxotetradecanoyl-CoA (R03858, EC 2.3.1.16). Catalysed by acetyl-CoA acyltransferase: U712_16400.
(9) Lauroyl-CoA <=> 2-trans-Dodecenoyl-CoA. Reaction R03857.
(10) 2-trans-Dodecenoyl-CoA <=> (S)-3-Hydroxydodecanoyl-CoA. (S)-3-Hydroxydodecanoyl-CoA <=> 2-trans-Dodecenoyl-CoA + H2O (R04170, EC 4.2.1.17). Catalysed by enoyl-CoA hydratase: U712_14110.
(11) (S)-3-Hydroxydodecanoyl-CoA <=> 3-Oxododecanoyl-CoA. (S)-3-Hydroxydodecanoyl-CoA + NAD+ <=> 3-Oxododecanoyl-CoA + NADH + H+ (R04741, EC 1.1.1.35). Catalysed by 3-hydroxyacyl-CoA dehydrogenase: U712_16405.
(12) 3-Oxododecanoyl-CoA <=> Decanoyl-CoA + Acetyl-CoA. Decanoyl-CoA + Acetyl-CoA <=> CoA + 3-Oxododecanoyl-CoA (R04742, EC 2.3.1.16). Catalysed by acetyl-CoA acyltransferase: U712_16400.
(13) Decanoyl-CoA <=> trans-Dec-2-enoyl-CoA. Reaction R04754.
(14) trans-Dec-2-enoyl-CoA <=> (S)-Hydroxydecanoyl-CoA. (S)-Hydroxydecanoyl-CoA <=> trans-Dec-2-enoyl-CoA + H2O (R04744, EC 4.2.1.17). Catalysed by enoyl-CoA hydratase: U712_14110.
(15) (S)-Hydroxydecanoyl-CoA <=> 3-Oxodecanoyl-CoA. (S)-Hydroxydecanoyl-CoA + NAD+ <=> 3-Oxodecanoyl-CoA + NADH + H+ (R04743, EC 1.1.1.35). Catalysed by 3-hydroxyacyl-CoA dehydrogenase: U712_16405.
(16) 3-Oxodecanoyl-CoA <=> Octanoyl-CoA + Acetyl-CoA. Octanoyl-CoA + Acetyl-CoA <=> CoA + 3-Oxodecanoyl-CoA (R03778, EC 2.3.1.16). Catalysed by acetyl-CoA acyltransferase: U712_16400.
(17) Octanoyl-CoA <=> trans-Oct-2-enoyl-CoA. Reaction R03777.
(18) trans-Oct-2-enoyl-CoA <=> (S)-3-Hydroxyoctanoyl-CoA. (S)-3-Hydroxyoctanoyl-CoA <=> trans-Oct-2-enoyl-CoA + H2O (R04746, EC 4.2.1.17). Catalysed by enoyl-CoA hydratase: U712_14110.
(19) (S)-3-Hydroxyoctanoyl-CoA <=> 3-Oxooctanoyl-CoA. (S)-3-Hydroxyoctanoyl-CoA + NAD+ <=> 3-Oxooctanoyl-CoA + NADH + H+ (R04745, EC 1.1.1.35). Catalysed by 3-hydroxyacyl-CoA dehydrogenase: U712_16405.
(20) 3-Oxooctanoyl-CoA <=> Hexanoyl-CoA + Acetyl-CoA. Hexanoyl-CoA + Acetyl-CoA <=> CoA + 3-Oxooctanoyl-CoA (R04747, EC 2.3.1.16). Catalysed by acetyl-CoA acyltransferase: U712_16400.
(21) Hexanoyl-CoA <=> trans-Hex-2-enoyl-CoA. Hexanoyl-CoA + FAD <=> trans-Hex-2-enoyl-CoA + FADH2 (R04751, EC 1.3.8.1). Catalysed by butyryl-CoA dehydrogenase: U712_18730.
(22) trans-Hex-2-enoyl-CoA <=> (S)-Hydroxyhexanoyl-CoA. Reaction R04749.
(23) (S)-Hydroxyhexanoyl-CoA <=> 3-Oxohexanoyl-CoA. (S)-Hydroxyhexanoyl-CoA + NAD+ <=> 3-Oxohexanoyl-CoA + NADH + H+ (R04748, EC 1.1.1.35). Catalysed by 3-hydroxyacyl-CoA dehydrogenase: U712_16405.
(24) 3-Oxohexanoyl-CoA <=> Butanoyl-CoA + Acetyl-CoA. Acetyl-CoA + Butanoyl-CoA <=> CoA + 3-Oxohexanoyl-CoA (R01177, EC 2.3.1.16, 2.3.1.9). Catalysed by acetyl-CoA C-acetyltransferase: U712_05285, U712_11780; acetyl-CoA acyltransferase: U712_16400.
(25) Butanoyl-CoA <=> Crotonoyl-CoA. Butanoyl-CoA + FAD <=> FADH2 + Crotonoyl-CoA (R01175, EC 1.3.8.1). Catalysed by butyryl-CoA dehydrogenase: U712_18730.
(26) Crotonoyl-CoA <=> (S)-3-Hydroxybutanoyl-CoA. (S)-3-Hydroxybutanoyl-CoA <=> Crotonoyl-CoA + H2O (R03026, EC 4.2.1.150, 4.2.1.17). Catalysed by short-chain-enoyl-CoA hydratase: U712_09595; enoyl-CoA hydratase: U712_14110.
(27) (S)-3-Hydroxybutanoyl-CoA <=> Acetoacetyl-CoA. (S)-3-Hydroxybutanoyl-CoA + NAD+ <=> Acetoacetyl-CoA + NADH + H+ (R01975, EC 1.1.1.35). Catalysed by 3-hydroxyacyl-CoA dehydrogenase: U712_16405.
(28) Acetoacetyl-CoA <=> Acetyl-CoA. 2 Acetyl-CoA <=> CoA + Acetoacetyl-CoA (R00238, EC 2.3.1.16, 2.3.1.9). Catalysed by acetyl-CoA C-acetyltransferase: U712_05285, U712_11780; acetyl-CoA acyltransferase: U712_16400.

## Heme biosynthesis, plants and bacteria, glutamate => heme (module M00121, partly present)
(1) L-Glutamate <=> L-Glutamyl-tRNA(Glu). tRNA(Glu) + L-Glutamate + ATP <=> L-Glutamyl-tRNA(Glu) + Diphosphate + AMP (R05578, EC 6.1.1.24). Catalysed by nondiscriminating glutamyl-tRNA synthetase: U712_00470.
(2) L-Glutamyl-tRNA(Glu) <=> (S)-4-Amino-5-oxopentanoate. Reaction R04109 (U712_13895), as in step 1 of module M00926.
(3) (S)-4-Amino-5-oxopentanoate <=> 5-Aminolevulinate. Reaction R02272 (U712_04430, U712_13870), as in step 2 of module M00926.
(4) 5-Aminolevulinate <=> Porphobilinogen. Reaction R00036 (U712_13875), as in step 3 of module M00926.
(5) Porphobilinogen <=> Hydroxymethylbilane. Reaction R00084 (U712_13885), as in step 4 of module M00926.
(6) Hydroxymethylbilane <=> Uroporphyrinogen III. Reaction R03165 (U712_06340, U712_13880, U712_01690), as in step 5 of module M00926.
(7) Uroporphyrinogen III <=> Coproporphyrinogen III. Reaction R03197 (U712_05155), as in step 6 of module M00926.
(8) Coproporphyrinogen III <=> Protoporphyrinogen IX. Coproporphyrinogen III + 2 S-Adenosyl-L-methionine <=> Protoporphyrinogen IX + 2 CO2 + 2 L-Methionine + 2 5'-Deoxyadenosine (R06895, EC 1.3.98.3). Catalysed by oxygen-independent coproporphyrinogen III oxidase: U712_05000, U712_12475.
(9) Protoporphyrinogen IX <=> Protoporphyrin. Protoporphyrinogen IX + 3 Oxygen <=> Protoporphyrin + 3 Hydrogen peroxide (R03222, EC 1.3.3.4). Catalysed by protoporphyrinogen/coproporphyrinogen III oxidase: U712_05170.
(10) Protoporphyrin <=> Heme. Protoporphyrin + Fe2+ <=> Heme + 2 H+ (R00310, EC 4.98.1.1). Catalysed by protoporphyrin/coproporphyrin ferrochelatase: U712_05165.

## Methionine salvage pathway (module M00034, partly present)
(1) L-Methionine <=> S-Adenosyl-L-methionine. Reaction R00177 (U712_15175), as in step 1 of module M00609.
(2) S-Adenosyl-L-methionine <=> S-Adenosylmethioninamine. Reaction R00178 (U712_14355), as in step 3 of module M00133.
(3) S-Adenosylmethioninamine <=> 5'-Methylthioadenosine. Reaction R01920 (U712_18895), as in step 4 of module M00133.
(4) 5'-Methylthioadenosine <=> 5-Methylthio-D-ribose. 5'-Methylthioadenosine + H2O <=> Adenine + 5-Methylthio-D-ribose (R01401, EC 3.2.2.9). Catalysed by adenosylhomocysteine nucleosidase: U712_13405.
(5) 5-Methylthio-D-ribose <=> S-Methyl-5-thio-D-ribose 1-phosphate. ATP + 5-Methylthio-D-ribose <=> ADP + S-Methyl-5-thio-D-ribose 1-phosphate (R04143, EC 2.7.1.100). Catalysed by 5-methylthioribose kinase: U712_07095.
  Alternative to steps 4-5: 5'-Methylthioadenosine <=> S-Methyl-5-thio-D-ribose 1-phosphate. 5'-Methylthioadenosine + Orthophosphate <=> Adenine + S-Methyl-5-thio-D-ribose 1-phosphate (R01402, EC 2.4.2.28). Catalysed by purine-nucleoside/S-methyl-5'-thioadenosine phosphorylase / adenosine deaminase: U712_08095.
(6) S-Methyl-5-thio-D-ribose 1-phosphate <=> S-Methyl-5-thio-D-ribulose 1-phosphate (R04420, EC 5.3.1.23). Catalysed by methylthioribose-1-phosphate isomerase: U712_07090.
(7) S-Methyl-5-thio-D-ribulose 1-phosphate <=> 2,3-Diketo-5-methylthiopentyl-1-phosphate. Reaction R07392.
(8) 2,3-Diketo-5-methylthiopentyl-1-phosphate <=> 2-Hydroxy-3-keto-5-methylthiopentenyl-1-phosphate (R07393, EC 5.3.2.5). Catalysed by 2,3-diketo-5-methylthiopentyl-1-phosphate enolase: U712_07110.
(9) 2-Hydroxy-3-keto-5-methylthiopentenyl-1-phosphate <=> 1,2-Dihydroxy-5-(methylthio)pent-1-en-3-one. Reaction R07394.
(10) 1,2-Dihydroxy-5-(methylthio)pent-1-en-3-one <=> 4-Methylthio-2-oxobutanoic acid. 1,2-Dihydroxy-5-(methylthio)pent-1-en-3-one + Oxygen <=> 4-Methylthio-2-oxobutanoic acid + Formate (R07364, EC 1.13.11.54). Catalysed by 1,2-dihydroxy-3-keto-5-methylthiopentene dioxygenase: U712_07120.
(11) 4-Methylthio-2-oxobutanoic acid => L-Methionine. L-Glutamine + 4-Methylthio-2-oxobutanoic acid <=> 2-Oxoglutaramate + L-Methionine (R12507, EC 2.6.1.117). Catalysed by L-glutamine---4-(methylsulfanyl)-2-oxobutanoate aminotransferase: U712_07105.

## Lysine biosynthesis, succinyl-DAP pathway, aspartate => lysine (module M00016, partly present)
(1) L-Aspartate <=> 4-Phospho-L-aspartate. Reaction R00480 (U712_01970, U712_08795, U712_14065), as in step 1 of module M00525.
(2) 4-Phospho-L-aspartate <=> L-Aspartate 4-semialdehyde. Reaction R02291 (U712_08790), as in step 2 of module M00525.
(3) L-Aspartate 4-semialdehyde <=> (2S,4S)-4-Hydroxy-2,3,4,5-tetrahydrodipicolinate. Reaction R10147 (U712_08800), as in step 3 of module M00525.
(4) (2S,4S)-4-Hydroxy-2,3,4,5-tetrahydrodipicolinate <=> 2,3,4,5-Tetrahydrodipicolinate. Reaction R04198 (U712_10895), as in step 4 of module M00525. Alternatively: Reaction R04199 (U712_10895), as in step 4 of module M00525.
(5) 2,3,4,5-Tetrahydrodipicolinate <=> N-Succinyl-2-L-amino-6-oxoheptanedioate. Reaction R04365.
(6) N-Succinyl-2-L-amino-6-oxoheptanedioate <=> N-Succinyl-LL-2,6-diaminoheptanedioate. N-Succinyl-LL-2,6-diaminoheptanedioate + 2-Oxoglutarate <=> N-Succinyl-2-L-amino-6-oxoheptanedioate + L-Glutamate (R04475, EC 2.6.1.17). Catalysed by acetylornithine/N-succinyldiaminopimelate aminotransferase: U712_05760.
(7) N-Succinyl-LL-2,6-diaminoheptanedioate <=> LL-2,6-Diaminoheptanedioate. N-Succinyl-LL-2,6-diaminoheptanedioate + H2O <=> Succinate + LL-2,6-Diaminoheptanedioate (R02734, EC 3.5.1.18). Catalysed by succinyl-diaminopimelate desuccinylase: U712_14890.
(8) LL-2,6-Diaminoheptanedioate <=> meso-2,6-Diaminoheptanedioate. Reaction R02735 (U712_16035), as in step 8 of module M00525.
(9) meso-2,6-Diaminoheptanedioate <=> L-Lysine. Reaction R00451 (U712_11365), as in step 9 of module M00525.

## Thiamine biosynthesis, prokaryotes, AIR (+ DXP/glycine) => TMP/TPP (module M00895, partly present)
(1) Sulfur-carrier protein <=> Adenylyl-[sulfur-carrier protein]. Sulfur-carrier protein + ATP <=> Adenylyl-[sulfur-carrier protein] + Diphosphate (R07459, EC 2.7.7.73). Catalysed by sulfur carrier protein ThiS adenylyltransferase: U712_06020.
(2) Adenylyl-[sulfur-carrier protein] <=> Thiocarboxy-[sulfur-carrier protein]. [Enzyme]-S-sulfanylcysteine + Adenylyl-[sulfur-carrier protein] + Reduced acceptor <=> AMP + Thiocarboxy-[sulfur-carrier protein] + [Enzyme]-cysteine + Acceptor (R07461, EC 2.8.1.4). Catalysed by tRNA uracil 4-sulfurtransferase: U712_14680.
(3) New starting compound: Glycine <=> Iminoglycine. Glycine + Oxygen <=> Iminoglycine + Hydrogen peroxide (R07463, EC 1.4.3.19). Catalysed by glycine oxidase: U712_06005.
(4) 1-Deoxy-D-xylulose 5-phosphate + Iminoglycine + Thiocarboxy-[sulfur-carrier protein] <=> 2-[(2R,5Z)-2-Carboxy-4-methylthiazol-5(2H)-ylidene]ethyl phosphate. 1-Deoxy-D-xylulose 5-phosphate + Iminoglycine + Thiocarboxy-[sulfur-carrier protein] <=> 2-[(2R,5Z)-2-Carboxy-4-methylthiazol-5(2H)-ylidene]ethyl phosphate + Sulfur-carrier protein + 2 H2O (R10247, EC 2.8.1.10). Catalysed by thiazole synthase: U712_06015.
(5) 2-[(2R,5Z)-2-Carboxy-4-methylthiazol-5(2H)-ylidene]ethyl phosphate <=> 2-(2-Carboxy-4-methylthiazol-5-yl)ethyl phosphate (R09977, EC 5.3.99.10). Catalysed by thiazole tautomerase (transcriptional regulator TenI): U712_06000.
(6) New starting compound: Aminoimidazole ribotide <=> 4-Amino-2-methyl-5-(phosphooxymethyl)pyrimidine. Aminoimidazole ribotide + S-Adenosyl-L-methionine <=> 4-Amino-2-methyl-5-(phosphooxymethyl)pyrimidine + 5'-Deoxyadenosine + L-Methionine + Formate + CO (R03472, EC 4.1.99.17). Catalysed by phosphomethylpyrimidine synthase: U712_04475.
(7) 4-Amino-2-methyl-5-(phosphooxymethyl)pyrimidine <=> 4-Amino-5-hydroxymethyl-2-methylpyrimidine diphosphate. Reaction R04509 (U712_06025), as in step 3 of module M00899.
(8) 4-Amino-5-hydroxymethyl-2-methylpyrimidine diphosphate + 2-(2-Carboxy-4-methylthiazol-5-yl)ethyl phosphate <=> Thiamin monophosphate. 4-Amino-5-hydroxymethyl-2-methylpyrimidine diphosphate + 2-(2-Carboxy-4-methylthiazol-5-yl)ethyl phosphate <=> Thiamin monophosphate + Diphosphate + CO2 (R10712, EC 2.5.1.3). Catalysed by thiamine-phosphate pyrophosphorylase: U712_19320.
(9) Thiamin monophosphate <=> Thiamin diphosphate. ATP + Thiamin monophosphate <=> ADP + Thiamin diphosphate (R00617, EC 2.7.4.16). Catalysed by thiamine-monophosphate kinase: U712_02955.

## Pimeloyl-ACP biosynthesis, BioC-BioH pathway, malonyl-ACP => pimeloyl-ACP (module M00572, partly present)
(1) Malonyl-[acyl-carrier protein] <=> Malonyl-[acp] methyl ester. Reaction R09543.
(2) Malonyl-[acp] methyl ester <=> 3-Ketoglutaryl-[acp] methyl ester. Malonyl-[acp] methyl ester + Malonyl-[acyl-carrier protein] <=> 3-Ketoglutaryl-[acp] methyl ester + CO2 + Acyl-carrier protein (R10115, EC 2.3.1.179). Catalysed by 3-oxoacyl-[acyl-carrier-protein] synthase II: U712_05825.
(3) 3-Ketoglutaryl-[acp] methyl ester <=> 3-Hydroxyglutaryl-[acp] methyl ester. 3-Ketoglutaryl-[acp] methyl ester + NADPH + H+ <=> 3-Hydroxyglutaryl-[acp] methyl ester + NADP+ (R10116, EC 1.1.1.100). Catalysed by 3-oxoacyl-[acyl-carrier protein] reductase: U712_06200, U712_08365, U712_08850, U712_14590, U712_16815.
(4) 3-Hydroxyglutaryl-[acp] methyl ester <=> Enoylglutaryl-[acp] methyl ester. 3-Hydroxyglutaryl-[acp] methyl ester <=> Enoylglutaryl-[acp] methyl ester + H2O (R10117, EC 4.2.1.59). Catalysed by 3-hydroxyacyl-[acyl-carrier-protein] dehydratase: U712_18275.
(5) Enoylglutaryl-[acp] methyl ester <=> Glutaryl-[acp] methyl ester. Enoylglutaryl-[acp] methyl ester + NADPH + H+ <=> Glutaryl-[acp] methyl ester + NADP+ (R10118, EC 1.3.1.10). Catalysed by enoyl-[acyl-carrier protein] reductase I: U712_06030.
(6) Glutaryl-[acp] methyl ester <=> 3-Ketopimeloyl-[acp] methyl ester. Glutaryl-[acp] methyl ester + Malonyl-[acyl-carrier protein] <=> 3-Ketopimeloyl-[acp] methyl ester + CO2 + Acyl-carrier protein (R10119, EC 2.3.1.179). Catalysed by 3-oxoacyl-[acyl-carrier-protein] synthase II: U712_05825.
(7) 3-Ketopimeloyl-[acp] methyl ester <=> 3-Hydroxypimeloyl-[acp] methyl ester. 3-Ketopimeloyl-[acp] methyl ester + NADPH + H+ <=> 3-Hydroxypimeloyl-[acp] methyl ester + NADP+ (R10120, EC 1.1.1.100). Catalysed by 3-oxoacyl-[acyl-carrier protein] reductase: U712_06200, U712_08365, U712_08850, U712_14590, U712_16815.
(8) 3-Hydroxypimeloyl-[acp] methyl ester <=> Enoylpimeloyl-[acp] methyl ester. 3-Hydroxypimeloyl-[acp] methyl ester <=> Enoylpimeloyl-[acp] methyl ester + H2O (R10121, EC 4.2.1.59). Catalysed by 3-hydroxyacyl-[acyl-carrier-protein] dehydratase: U712_18275.
(9) Enoylpimeloyl-[acp] methyl ester <=> Pimeloyl-[acyl-carrier protein] methyl ester. Enoylpimeloyl-[acp] methyl ester + NADPH + H+ <=> Pimeloyl-[acyl-carrier protein] methyl ester + NADP+ (R10122, EC 1.3.1.10). Catalysed by enoyl-[acyl-carrier protein] reductase I: U712_06030.
(10) Pimeloyl-[acyl-carrier protein] methyl ester <=> Pimeloyl-[acyl-carrier protein]. Reaction R09725.

## Tryptophan biosynthesis, chorismate => tryptophan (module M00023, partly present)
(1) Chorismate <=> Anthranilate. Chorismate + Ammonia <=> Anthranilate + Pyruvate + H2O (R00985, EC 4.1.3.27). Catalysed by anthranilate synthase component I: U712_10995. Alternatively: Chorismate + L-Glutamine <=> Anthranilate + Pyruvate + L-Glutamate (R00986, EC 4.1.3.27). Catalysed by anthranilate synthase component I: U712_10995.
(2) Anthranilate <=> N-(5-Phospho-D-ribosyl)anthranilate. N-(5-Phospho-D-ribosyl)anthranilate + Diphosphate <=> Anthranilate + 5-Phospho-alpha-D-ribose 1-diphosphate (R01073, EC 2.4.2.18). Catalysed by anthranilate phosphoribosyltransferase: U712_10990.
(3) N-(5-Phospho-D-ribosyl)anthranilate <=> 1-(2-Carboxyphenylamino)-1-deoxy-D-ribulose 5-phosphate (R03509, EC 5.3.1.24). Catalysed by phosphoribosylanthranilate isomerase: U712_10980.
(4) 1-(2-Carboxyphenylamino)-1-deoxy-D-ribulose 5-phosphate <=> Indoleglycerol phosphate. 1-(2-Carboxyphenylamino)-1-deoxy-D-ribulose 5-phosphate <=> Indoleglycerol phosphate + CO2 + H2O (R03508, EC 4.1.1.48). Catalysed by indole-3-glycerol phosphate synthase: U712_10985.
(5) Indoleglycerol phosphate <=> L-Tryptophan. L-Serine + Indoleglycerol phosphate <=> L-Tryptophan + D-Glyceraldehyde 3-phosphate + H2O (R02722, EC 4.2.1.20). Catalysed by tryptophan synthase alpha chain: U712_10970; tryptophan synthase beta chain: U712_10975.

## De novo pyrimidine biosynthesis, glutamine (+ PRPP) => UMP (module M00051, partly present)
(1) L-Glutamine <=> Carbamoyl phosphate. 2 ATP + L-Glutamine + HCO3- + H2O <=> 2 ADP + Orthophosphate + L-Glutamate + Carbamoyl phosphate (R00575, EC 6.3.5.5). Catalysed by carbamoyl-phosphate synthase large subunit: U712_05770, U712_08175; carbamoyl-phosphate synthase small subunit: U712_05765, U712_08170.
(2) Carbamoyl phosphate <=> N-Carbamoyl-L-aspartate. Carbamoyl phosphate + L-Aspartate <=> Orthophosphate + N-Carbamoyl-L-aspartate (R01397, EC 2.1.3.2). Catalysed by aspartate carbamoyltransferase catalytic subunit: U712_08160.
(3) N-Carbamoyl-L-aspartate <=> (S)-Dihydroorotate. (S)-Dihydroorotate + H2O <=> N-Carbamoyl-L-aspartate (R01993, EC 3.5.2.3). Catalysed by dihydroorotase: U712_08165.
(4) (S)-Dihydroorotate <=> Orotate. (S)-Dihydroorotate + NAD+ <=> Orotate + H+ + NADH (R01869, EC 1.3.1.14). Catalysed by dihydroorotate dehydrogenase electron transfer subunit: U712_08180; dihydroorotate dehydrogenase (NAD+) catalytic subunit: U712_08185.
(5) Orotate + 5-Phospho-alpha-D-ribose 1-diphosphate <=> Orotidine 5'-phosphate. Orotidine 5'-phosphate + Diphosphate <=> Orotate + 5-Phospho-alpha-D-ribose 1-diphosphate (R01870, EC 2.4.2.10). Catalysed by orotate phosphoribosyltransferase: U712_08195.
(6) Orotidine 5'-phosphate <=> UMP. Orotidine 5'-phosphate <=> UMP + CO2 (R00965, EC 4.1.1.23). Catalysed by orotidine-5'-phosphate decarboxylase: U712_08190.

## Leucine degradation, leucine => acetoacetate + acetyl-CoA (module M00036, partly present)
(1) L-Leucine <=> 4-Methyl-2-oxopentanoate. L-Leucine + 2-Oxoglutarate <=> 4-Methyl-2-oxopentanoate + L-Glutamate (R01090, EC 2.6.1.42). Catalysed by branched-chain amino acid aminotransferase: U712_01215, U712_19475.
(2) 4-Methyl-2-oxopentanoate + Enzyme N6-(lipoyl)lysine => [Dihydrolipoyllysine-residue (2-methylpropanoyl)transferase] S-(3-methylbutanoyl)dihydrolipoyllysine. 4-Methyl-2-oxopentanoate + Thiamin diphosphate <=> 3-Methyl-1-hydroxybutyl-ThPP + CO2 (R07601, EC 1.2.4.4). Catalysed by 2-oxoisovalerate dehydrogenase E1 component subunit alpha: U712_11720; 2-oxoisovalerate dehydrogenase E1 component subunit beta: U712_11715. Then: 3-Methyl-1-hydroxybutyl-ThPP + Enzyme N6-(lipoyl)lysine <=> [Dihydrolipoyllysine-residue (2-methylpropanoyl)transferase] S-(3-methylbutanoyl)dihydrolipoyllysine + Thiamin diphosphate (R07602, EC 1.2.4.4). Catalysed by 2-oxoisovalerate dehydrogenase E1 component subunit alpha: U712_11720; 2-oxoisovalerate dehydrogenase E1 component subunit beta: U712_11715.
(3) [Dihydrolipoyllysine-residue (2-methylpropanoyl)transferase] S-(3-methylbutanoyl)dihydrolipoyllysine <=> 3-Methylbutanoyl-CoA + Enzyme N6-(dihydrolipoyl)lysine. 3-Methylbutanoyl-CoA + Enzyme N6-(dihydrolipoyl)lysine <=> CoA + [Dihydrolipoyllysine-residue (2-methylpropanoyl)transferase] S-(3-methylbutanoyl)dihydrolipoyllysine (R04097, EC 2.3.1.168). Catalysed by 2-oxoisovalerate dehydrogenase E2 component (dihydrolipoyl transacylase): U712_11710.
(4) Enzyme N6-(dihydrolipoyl)lysine <=> Enzyme N6-(lipoyl)lysine. Reaction R07618 (U712_04100, U712_07680, U712_11725), as in step 3 of module M00011.
(5) From the product of step 3: 3-Methylbutanoyl-CoA <=> 3-Methylcrotonyl-CoA. Reaction R04095.
(6) 3-Methylcrotonyl-CoA <=> 3-Methylglutaconyl-CoA. Reaction R04138.
(7) 3-Methylglutaconyl-CoA <=> (S)-3-Hydroxy-3-methylglutaryl-CoA. Reaction R02085.
(8) (S)-3-Hydroxy-3-methylglutaryl-CoA <=> Acetoacetate. (S)-3-Hydroxy-3-methylglutaryl-CoA <=> Acetyl-CoA + Acetoacetate (R01360, EC 4.1.3.4). Catalysed by hydroxymethylglutaryl-CoA lyase: U712_09600.

## Purine degradation, xanthine => urea (module M00546, partly present)
(1) Xanthine <=> Urate. Reaction R02103 (U712_16200, U712_16205, U712_16195), as in step 7 of module M00958.
(2) Urate <=> 5-Hydroxyisourate. Urate + Oxygen + H2O <=> 5-Hydroxyisourate + Hydrogen peroxide (R02106, EC 1.7.3.3). Catalysed by urate oxidase / 2-oxo-4-hydroxy-4-carboxy-5-ureidoimidazoline decarboxylase: U712_16180.
(3) 5-Hydroxyisourate <=> 5-Hydroxy-2-oxo-4-ureido-2,5-dihydro-1H-imidazole-5-carboxylate. 5-Hydroxyisourate + H2O <=> 5-Hydroxy-2-oxo-4-ureido-2,5-dihydro-1H-imidazole-5-carboxylate (R06601, EC 3.5.2.17). Catalysed by 5-hydroxyisourate hydrolase: U712_16185.
(4) 5-Hydroxy-2-oxo-4-ureido-2,5-dihydro-1H-imidazole-5-carboxylate <=> (S)-Allantoin. 5-Hydroxy-2-oxo-4-ureido-2,5-dihydro-1H-imidazole-5-carboxylate <=> (S)-Allantoin + CO2 (R06604, EC 4.1.1.97). Catalysed by urate oxidase / 2-oxo-4-hydroxy-4-carboxy-5-ureidoimidazoline decarboxylase: U712_16180.
(5) (S)-Allantoin <=> Allantoate. (S)-Allantoin + H2O <=> Allantoate (R02425, EC 3.5.2.5). Catalysed by allantoinase: U712_16160.
(6) Allantoate <=> Urea. Reaction R02422.

## Glucuronate degradation, glucuronate => pyruvate + glyceraldehyde-3P (module M00061, partly present)
(1) D-Glucuronate <=> D-Fructuronate (R01482, EC 5.3.1.12). Catalysed by glucuronate isomerase: U712_06390.
(2) D-Fructuronate <=> D-Mannonate. Reaction R02454.
(3) D-Mannonate <=> 2-Dehydro-3-deoxy-D-gluconate. D-Mannonate <=> 2-Dehydro-3-deoxy-D-gluconate + H2O (R05606, EC 4.2.1.8). Catalysed by mannonate dehydratase: U712_06410.
(4) 2-Dehydro-3-deoxy-D-gluconate <=> 2-Dehydro-3-deoxy-6-phospho-D-gluconate. Reaction R01541 (U712_10700), as in step 4 of module M00631.
(5) 2-Dehydro-3-deoxy-6-phospho-D-gluconate <=> Pyruvate + D-Glyceraldehyde 3-phosphate. Reaction R05605 (U712_10695), as in step 5 of module M00631.

## Phenylalanine biosynthesis, chorismate => phenylpyruvate => phenylalanine (module M00024, partly present)
(1) Chorismate <=> Prephenate (R01715, EC 5.4.99.5). Catalysed by chorismate mutase: U712_11000; chorismate mutase: U712_13750; 3-deoxy-7-phosphoheptulonate synthase / chorismate mutase: U712_14775.
(2) Prephenate <=> Phenylpyruvate. Prephenate <=> Phenylpyruvate + H2O + CO2 (R01373, EC 4.2.1.51). Catalysed by prephenate dehydratase: U712_13745.
(3) Phenylpyruvate <=> L-Phenylalanine. L-Phenylalanine + 2-Oxoglutarate <=> Phenylpyruvate + L-Glutamate (R00694, EC 2.6.1.1, 2.6.1.9). Catalysed by aspartate aminotransferase: U712_10830; histidinol-phosphate aminotransferase: U712_10965; aspartate aminotransferase: U712_04870.

## Tyrosine biosynthesis, chorismate => HPP => tyrosine (module M00025, partly present)
(1) Chorismate <=> Prephenate. Reaction R01715 (U712_11000, U712_13750, U712_14775), as in step 1 of module M00024.
(2) Prephenate <=> 3-(4-Hydroxyphenyl)pyruvate. Prephenate + NAD+ <=> 3-(4-Hydroxyphenyl)pyruvate + CO2 + NADH + H+ (R01728, EC 1.3.1.12). Catalysed by prephenate dehydrogenase: U712_10960.
(3) 3-(4-Hydroxyphenyl)pyruvate <=> L-Tyrosine. L-Tyrosine + 2-Oxoglutarate <=> 3-(4-Hydroxyphenyl)pyruvate + L-Glutamate (R00734, EC 2.6.1.1, 2.6.1.9). Catalysed by aspartate aminotransferase: U712_10830; histidinol-phosphate aminotransferase: U712_10965; aspartate aminotransferase: U712_04870.

## GABA (gamma-Aminobutyrate) shunt (module M00027, partly present)
(1) L-Glutamate <=> 4-Aminobutanoate. Reaction R00261.
(2) 4-Aminobutanoate <=> Succinate semialdehyde. 4-Aminobutanoate + 2-Oxoglutarate <=> Succinate semialdehyde + L-Glutamate (R01648, EC 2.6.1.19). Catalysed by 4-aminobutyrate aminotransferase / (S)-3-amino-2-methylpropionate transaminase / 5-aminovalerate transaminase: U712_02025.
(3) Succinate semialdehyde <=> Succinate. Succinate semialdehyde + NAD+ + H2O <=> Succinate + NADH + H+ (R00713, EC 1.2.1.16). Catalysed by succinate-semialdehyde dehydrogenase / glutarate-semialdehyde dehydrogenase: U712_02030. Alternatively: Succinate semialdehyde + NADP+ + H2O <=> Succinate + NADPH + H+ (R00714, EC 1.2.1.16, 1.2.1.79). Catalysed by succinate-semialdehyde dehydrogenase / glutarate-semialdehyde dehydrogenase: U712_02030.

## Coenzyme M biosynthesis (module M00358, partly present)
(1) Phosphoenolpyruvate <=> (2R)-O-Phospho-3-sulfolactate. (2R)-O-Phospho-3-sulfolactate <=> Sulfite + Phosphoenolpyruvate (R07476, EC 4.4.1.19). Catalysed by phosphosulfolactate synthase: U712_05605.
(2) (2R)-O-Phospho-3-sulfolactate <=> (2R)-3-Sulfolactate. (2R)-O-Phospho-3-sulfolactate + H2O <=> (2R)-3-Sulfolactate + Orthophosphate (R05789, EC 3.1.3.71). Catalysed by 2-phosphosulfolactate phosphatase: U712_05600.
(3) (2R)-3-Sulfolactate <=> 3-Sulfopyruvate. (2R)-3-Sulfolactate + NAD+ <=> 3-Sulfopyruvate + NADH + H+ (R07136, EC 1.1.1.37). Catalysed by malate dehydrogenase: U712_14415.
(4) 3-Sulfopyruvate <=> Sulfoacetaldehyde. Reaction R05774.
(5) Sulfoacetaldehyde <=> Coenzyme M. Reaction R09153.

## C1-unit interconversion, prokaryotes (module M00140, partly present)
(1) Tetrahydrofolate <=> 5,10-Methylenetetrahydrofolate. 5,10-Methylenetetrahydrofolate + Glycine + H2O <=> Tetrahydrofolate + L-Serine (R00945, EC 2.1.2.1). Catalysed by glycine hydroxymethyltransferase: U712_18575.
